Organism: Aromatoleum aromaticum
Category: Metabolite Pathway / Metabolic
Propagated by homology from SMP0631207

Summary:
Phospholipids are membrane components in E. coli. The major phospholipids of E. coli are phosphatidylethanolamine, phosphatidylglycerol, and cardiolipin. All phospholipids contain sn-glycerol-3-phosphate esterified with fatty acids at the sn-1 and sn-2 positions. The reaction starts from a glycerone phosphate (dihydroxyacetone phosphate) produced in glycolysis. The glycerone phosphate is transformed into an sn-glycerol 3-phosphate (glycerol 3 phosphate) by NADPH-driven glycerol-3-phosphate dehydrogenase. sn-Glycerol 3-phosphate is transformed to a 1-acyl-sn-glycerol 3-phosphate (lysophosphatidic acid). This can be achieved by an sn-glycerol-3-phosphate acyltransferase that interacts either with a long-chain acyl-CoA or with an acyl-[acp]. The 1-acyl-sn-glycerol 3-phosphate is transformed into a 1,2-diacyl-sn-glycerol 3-phosphate (phosphatidic acid) through a 1-acylglycerol-3-phosphate O-acyltransferase. This compound is then converted into a CPD-diacylglycerol through a CTP phosphatidate cytididyltransferase. CPD-diacylglycerol can be transformed either into an L-1-phosphatidylserine or an L-1-phosphatidylglycerol-phosphate through a phosphatidylserine synthase or a phosphatidylglycerophosphate synthase, respectively. The L-1-phosphatidylserine transforms into L-1-phosphatidylethanolamine through a phosphatidylserine decarboxylase. On the other hand, L-1-phosphatidylglycerol-phosphate gets transformed into an L-1-phosphatidyl-glycerol through a phosphatidylglycerophosphatase. These 2 products combine to produce a cardiolipin and an ethanolamine. The L-1 phosphatidyl-glycerol can also interact with cardiolipin synthase resulting in a glycerol and a cardiolipin.

Pathway: Cardiolipin Biosynthesis CL(14:0(3-OH)/19:0cycw8/14:0(3-OH)/19:0cycw8) (SMP0676340)